One subsystem of The Consensus Genome-Scale Metabolic Model of Yeast (vttresearch/Comp2GPR), a genome-scale metabolic model of Saccharomyces cerevisiae S288C: 30 reactions and 20 genes.

- phosphatidate (1-16:0, 2-16:1) [endoplasmic reticulum membrane] <=> phosphatidate (1-16:0, 2-16:1) [mitochondrial membrane]. phosphatidate (1-16:0, 2-16:1) transport, ER membrane-mitochondrial membrane, encoded by (COX9 [YDL067C] and COX3 [Q0275] and COX12 [YLR038C] and COX13 [YGL191W] and COX2 [Q0250] and COX1 [Q0045] and COX4 [YGL187C]) or (COX1 [Q0045] and ATP2 [YJR121W]) or (QCR10 [YHR001W-A] and COX3 [Q0275] and COX2 [Q0250]) or (COX9 [YDL067C] and COX3 [Q0275] and COX12 [YLR038C] and COX6 [YHR051W] and COX1 [Q0045]) or (COX9 [YDL067C] and COX3 [Q0275] and COX12 [YLR038C] and COX2 [Q0250] and COX8 [YLR395C]) or (COX9 [YDL067C] and COX3 [Q0275] and COX12 [YLR038C] and COX7 [YMR256C] and COX2 [Q0250]) or (COX5A [YNL052W] and COX9 [YDL067C] and COX3 [Q0275] and COX12 [YLR038C] and COX2 [Q0250]) or (COX6 [YHR051W] and COX2 [Q0250] and COX9 [YDL067C] and COX12 [YLR038C]) or HMI1 [YOL095C] or COQ6 [YGR255C] or SPF1 [YEL031W] or KAR2 [YJL034W] or STE6 [YKL209C] or PIF1 [YML061C] or CDC48 [YDL126C].
- phosphatidate (1-16:1, 2-16:1) [endoplasmic reticulum membrane] <=> phosphatidate (1-16:1, 2-16:1) [mitochondrial membrane]. phosphatidate (1-16:1, 2-16:1) transport, ER membrane-mitochondrial membrane, encoded by (COX9 [YDL067C] and COX3 [Q0275] and COX12 [YLR038C] and COX13 [YGL191W] and COX2 [Q0250] and COX1 [Q0045] and COX4 [YGL187C]) or (COX1 [Q0045] and ATP2 [YJR121W]) or (QCR10 [YHR001W-A] and COX3 [Q0275] and COX2 [Q0250]) or (COX9 [YDL067C] and COX3 [Q0275] and COX12 [YLR038C] and COX6 [YHR051W] and COX1 [Q0045]) or (COX9 [YDL067C] and COX3 [Q0275] and COX12 [YLR038C] and COX2 [Q0250] and COX8 [YLR395C]) or (COX9 [YDL067C] and COX3 [Q0275] and COX12 [YLR038C] and COX7 [YMR256C] and COX2 [Q0250]) or (COX5A [YNL052W] and COX9 [YDL067C] and COX3 [Q0275] and COX12 [YLR038C] and COX2 [Q0250]) or (COX6 [YHR051W] and COX2 [Q0250] and COX9 [YDL067C] and COX12 [YLR038C]) or HMI1 [YOL095C] or COQ6 [YGR255C] or SPF1 [YEL031W] or KAR2 [YJL034W] or STE6 [YKL209C] or PIF1 [YML061C] or CDC48 [YDL126C].
- phosphatidate (1-18:0, 2-16:1) [endoplasmic reticulum membrane] <=> phosphatidate (1-18:0, 2-16:1) [mitochondrial membrane]. phosphatidate (1-18:0, 2-16:1) transport, ER membrane-mitochondrial membrane, encoded by (COX9 [YDL067C] and COX3 [Q0275] and COX12 [YLR038C] and COX13 [YGL191W] and COX2 [Q0250] and COX1 [Q0045] and COX4 [YGL187C]) or (COX1 [Q0045] and ATP2 [YJR121W]) or (QCR10 [YHR001W-A] and COX3 [Q0275] and COX2 [Q0250]) or (COX9 [YDL067C] and COX3 [Q0275] and COX12 [YLR038C] and COX6 [YHR051W] and COX1 [Q0045]) or (COX9 [YDL067C] and COX3 [Q0275] and COX12 [YLR038C] and COX2 [Q0250] and COX8 [YLR395C]) or (COX9 [YDL067C] and COX3 [Q0275] and COX12 [YLR038C] and COX7 [YMR256C] and COX2 [Q0250]) or (COX5A [YNL052W] and COX9 [YDL067C] and COX3 [Q0275] and COX12 [YLR038C] and COX2 [Q0250]) or (COX6 [YHR051W] and COX2 [Q0250] and COX9 [YDL067C] and COX12 [YLR038C]) or HMI1 [YOL095C] or COQ6 [YGR255C] or SPF1 [YEL031W] or KAR2 [YJL034W] or STE6 [YKL209C] or PIF1 [YML061C] or CDC48 [YDL126C].
- phosphatidate (1-18:1, 2-16:1) [endoplasmic reticulum membrane] <=> phosphatidate (1-18:1, 2-16:1) [mitochondrial membrane]. phosphatidate (1-18:1, 2-16:1) transport, ER membrane-mitochondrial membrane, encoded by (COX9 [YDL067C] and COX3 [Q0275] and COX12 [YLR038C] and COX13 [YGL191W] and COX2 [Q0250] and COX1 [Q0045] and COX4 [YGL187C]) or (COX1 [Q0045] and ATP2 [YJR121W]) or (QCR10 [YHR001W-A] and COX3 [Q0275] and COX2 [Q0250]) or (COX9 [YDL067C] and COX3 [Q0275] and COX12 [YLR038C] and COX6 [YHR051W] and COX1 [Q0045]) or (COX9 [YDL067C] and COX3 [Q0275] and COX12 [YLR038C] and COX2 [Q0250] and COX8 [YLR395C]) or (COX9 [YDL067C] and COX3 [Q0275] and COX12 [YLR038C] and COX7 [YMR256C] and COX2 [Q0250]) or (COX5A [YNL052W] and COX9 [YDL067C] and COX3 [Q0275] and COX12 [YLR038C] and COX2 [Q0250]) or (COX6 [YHR051W] and COX2 [Q0250] and COX9 [YDL067C] and COX12 [YLR038C]) or HMI1 [YOL095C] or COQ6 [YGR255C] or SPF1 [YEL031W] or KAR2 [YJL034W] or STE6 [YKL209C] or PIF1 [YML061C] or CDC48 [YDL126C].
- phosphatidate (1-16:0, 2-18:1) [endoplasmic reticulum membrane] <=> phosphatidate (1-16:0, 2-18:1) [mitochondrial membrane]. phosphatidate (1-16:0, 2-18:1) transport, ER membrane-mitochondrial membrane, encoded by (COX9 [YDL067C] and COX3 [Q0275] and COX12 [YLR038C] and COX13 [YGL191W] and COX2 [Q0250] and COX1 [Q0045] and COX4 [YGL187C]) or (COX1 [Q0045] and ATP2 [YJR121W]) or (QCR10 [YHR001W-A] and COX3 [Q0275] and COX2 [Q0250]) or (COX9 [YDL067C] and COX3 [Q0275] and COX12 [YLR038C] and COX6 [YHR051W] and COX1 [Q0045]) or (COX9 [YDL067C] and COX3 [Q0275] and COX12 [YLR038C] and COX2 [Q0250] and COX8 [YLR395C]) or (COX9 [YDL067C] and COX3 [Q0275] and COX12 [YLR038C] and COX7 [YMR256C] and COX2 [Q0250]) or (COX5A [YNL052W] and COX9 [YDL067C] and COX3 [Q0275] and COX12 [YLR038C] and COX2 [Q0250]) or (COX6 [YHR051W] and COX2 [Q0250] and COX9 [YDL067C] and COX12 [YLR038C]) or HMI1 [YOL095C] or COQ6 [YGR255C] or SPF1 [YEL031W] or KAR2 [YJL034W] or STE6 [YKL209C] or PIF1 [YML061C] or CDC48 [YDL126C].
- phosphatidate (1-16:1, 2-18:1) [endoplasmic reticulum membrane] <=> phosphatidate (1-16:1, 2-18:1) [mitochondrial membrane]. phosphatidate (1-16:1, 2-18:1) transport, ER membrane-mitochondrial membrane, encoded by (COX9 [YDL067C] and COX3 [Q0275] and COX12 [YLR038C] and COX13 [YGL191W] and COX2 [Q0250] and COX1 [Q0045] and COX4 [YGL187C]) or (COX1 [Q0045] and ATP2 [YJR121W]) or (QCR10 [YHR001W-A] and COX3 [Q0275] and COX2 [Q0250]) or (COX9 [YDL067C] and COX3 [Q0275] and COX12 [YLR038C] and COX6 [YHR051W] and COX1 [Q0045]) or (COX9 [YDL067C] and COX3 [Q0275] and COX12 [YLR038C] and COX2 [Q0250] and COX8 [YLR395C]) or (COX9 [YDL067C] and COX3 [Q0275] and COX12 [YLR038C] and COX7 [YMR256C] and COX2 [Q0250]) or (COX5A [YNL052W] and COX9 [YDL067C] and COX3 [Q0275] and COX12 [YLR038C] and COX2 [Q0250]) or (COX6 [YHR051W] and COX2 [Q0250] and COX9 [YDL067C] and COX12 [YLR038C]) or HMI1 [YOL095C] or COQ6 [YGR255C] or SPF1 [YEL031W] or KAR2 [YJL034W] or STE6 [YKL209C] or PIF1 [YML061C] or CDC48 [YDL126C].
- phosphatidyl-L-serine (1-16:0, 2-16:1) [endoplasmic reticulum membrane] <=> phosphatidyl-L-serine (1-16:0, 2-16:1) [mitochondrial membrane]. phosphatidyl-L-serine (1-16:0, 2-16:1) transport, ER membrane-mitochondrial membrane, encoded by (COX9 [YDL067C] and COX3 [Q0275] and COX12 [YLR038C] and COX13 [YGL191W] and COX2 [Q0250] and COX1 [Q0045] and COX4 [YGL187C]) or (COX1 [Q0045] and ATP2 [YJR121W]) or (QCR10 [YHR001W-A] and COX3 [Q0275] and COX2 [Q0250]) or (COX9 [YDL067C] and COX3 [Q0275] and COX12 [YLR038C] and COX6 [YHR051W] and COX1 [Q0045]) or (COX9 [YDL067C] and COX3 [Q0275] and COX12 [YLR038C] and COX2 [Q0250] and COX8 [YLR395C]) or (COX9 [YDL067C] and COX3 [Q0275] and COX12 [YLR038C] and COX7 [YMR256C] and COX2 [Q0250]) or (COX5A [YNL052W] and COX9 [YDL067C] and COX3 [Q0275] and COX12 [YLR038C] and COX2 [Q0250]) or (COX6 [YHR051W] and COX2 [Q0250] and COX9 [YDL067C] and COX12 [YLR038C]) or HMI1 [YOL095C] or COQ6 [YGR255C] or SPF1 [YEL031W] or KAR2 [YJL034W] or STE6 [YKL209C] or PIF1 [YML061C] or CDC48 [YDL126C].
- phosphatidyl-L-serine (1-16:1, 2-16:1) [endoplasmic reticulum membrane] <=> phosphatidyl-L-serine (1-16:1, 2-16:1) [mitochondrial membrane]. phosphatidyl-L-serine (1-16:1, 2-16:1) transport, ER membrane-mitochondrial membrane, encoded by (COX9 [YDL067C] and COX3 [Q0275] and COX12 [YLR038C] and COX13 [YGL191W] and COX2 [Q0250] and COX1 [Q0045] and COX4 [YGL187C]) or (COX1 [Q0045] and ATP2 [YJR121W]) or (QCR10 [YHR001W-A] and COX3 [Q0275] and COX2 [Q0250]) or (COX9 [YDL067C] and COX3 [Q0275] and COX12 [YLR038C] and COX6 [YHR051W] and COX1 [Q0045]) or (COX9 [YDL067C] and COX3 [Q0275] and COX12 [YLR038C] and COX2 [Q0250] and COX8 [YLR395C]) or (COX9 [YDL067C] and COX3 [Q0275] and COX12 [YLR038C] and COX7 [YMR256C] and COX2 [Q0250]) or (COX5A [YNL052W] and COX9 [YDL067C] and COX3 [Q0275] and COX12 [YLR038C] and COX2 [Q0250]) or (COX6 [YHR051W] and COX2 [Q0250] and COX9 [YDL067C] and COX12 [YLR038C]) or HMI1 [YOL095C] or COQ6 [YGR255C] or SPF1 [YEL031W] or KAR2 [YJL034W] or STE6 [YKL209C] or PIF1 [YML061C] or CDC48 [YDL126C].
- phosphatidyl-L-serine (1-18:0, 2-16:1) [endoplasmic reticulum membrane] <=> phosphatidyl-L-serine (1-18:0, 2-16:1) [mitochondrial membrane]. phosphatidyl-L-serine (1-18:0, 2-16:1) transport, ER membrane-mitochondrial membrane, encoded by (COX9 [YDL067C] and COX3 [Q0275] and COX12 [YLR038C] and COX13 [YGL191W] and COX2 [Q0250] and COX1 [Q0045] and COX4 [YGL187C]) or (COX1 [Q0045] and ATP2 [YJR121W]) or (QCR10 [YHR001W-A] and COX3 [Q0275] and COX2 [Q0250]) or (COX9 [YDL067C] and COX3 [Q0275] and COX12 [YLR038C] and COX6 [YHR051W] and COX1 [Q0045]) or (COX9 [YDL067C] and COX3 [Q0275] and COX12 [YLR038C] and COX2 [Q0250] and COX8 [YLR395C]) or (COX9 [YDL067C] and COX3 [Q0275] and COX12 [YLR038C] and COX7 [YMR256C] and COX2 [Q0250]) or (COX5A [YNL052W] and COX9 [YDL067C] and COX3 [Q0275] and COX12 [YLR038C] and COX2 [Q0250]) or (COX6 [YHR051W] and COX2 [Q0250] and COX9 [YDL067C] and COX12 [YLR038C]) or HMI1 [YOL095C] or COQ6 [YGR255C] or SPF1 [YEL031W] or KAR2 [YJL034W] or STE6 [YKL209C] or PIF1 [YML061C] or CDC48 [YDL126C].
- phosphatidyl-L-serine (1-18:1, 2-16:1) [endoplasmic reticulum membrane] <=> phosphatidyl-L-serine (1-18:1, 2-16:1) [mitochondrial membrane]. phosphatidyl-L-serine (1-18:1, 2-16:1) transport, ER membrane-mitochondrial membrane, encoded by (COX9 [YDL067C] and COX3 [Q0275] and COX12 [YLR038C] and COX13 [YGL191W] and COX2 [Q0250] and COX1 [Q0045] and COX4 [YGL187C]) or (COX1 [Q0045] and ATP2 [YJR121W]) or (QCR10 [YHR001W-A] and COX3 [Q0275] and COX2 [Q0250]) or (COX9 [YDL067C] and COX3 [Q0275] and COX12 [YLR038C] and COX6 [YHR051W] and COX1 [Q0045]) or (COX9 [YDL067C] and COX3 [Q0275] and COX12 [YLR038C] and COX2 [Q0250] and COX8 [YLR395C]) or (COX9 [YDL067C] and COX3 [Q0275] and COX12 [YLR038C] and COX7 [YMR256C] and COX2 [Q0250]) or (COX5A [YNL052W] and COX9 [YDL067C] and COX3 [Q0275] and COX12 [YLR038C] and COX2 [Q0250]) or (COX6 [YHR051W] and COX2 [Q0250] and COX9 [YDL067C] and COX12 [YLR038C]) or HMI1 [YOL095C] or COQ6 [YGR255C] or SPF1 [YEL031W] or KAR2 [YJL034W] or STE6 [YKL209C] or PIF1 [YML061C] or CDC48 [YDL126C].
- phosphatidyl-L-serine (1-16:0, 2-18:1) [endoplasmic reticulum membrane] <=> phosphatidyl-L-serine (1-16:0, 2-18:1) [mitochondrial membrane]. phosphatidyl-L-serine (1-16:0, 2-18:1) transport, ER membrane-mitochondrial membrane, encoded by (COX9 [YDL067C] and COX3 [Q0275] and COX12 [YLR038C] and COX13 [YGL191W] and COX2 [Q0250] and COX1 [Q0045] and COX4 [YGL187C]) or (COX1 [Q0045] and ATP2 [YJR121W]) or (QCR10 [YHR001W-A] and COX3 [Q0275] and COX2 [Q0250]) or (COX9 [YDL067C] and COX3 [Q0275] and COX12 [YLR038C] and COX6 [YHR051W] and COX1 [Q0045]) or (COX9 [YDL067C] and COX3 [Q0275] and COX12 [YLR038C] and COX2 [Q0250] and COX8 [YLR395C]) or (COX9 [YDL067C] and COX3 [Q0275] and COX12 [YLR038C] and COX7 [YMR256C] and COX2 [Q0250]) or (COX5A [YNL052W] and COX9 [YDL067C] and COX3 [Q0275] and COX12 [YLR038C] and COX2 [Q0250]) or (COX6 [YHR051W] and COX2 [Q0250] and COX9 [YDL067C] and COX12 [YLR038C]) or HMI1 [YOL095C] or COQ6 [YGR255C] or SPF1 [YEL031W] or KAR2 [YJL034W] or STE6 [YKL209C] or PIF1 [YML061C] or CDC48 [YDL126C].
- phosphatidyl-L-serine (1-16:1, 2-18:1) [endoplasmic reticulum membrane] <=> phosphatidyl-L-serine (1-16:1, 2-18:1) [mitochondrial membrane]. phosphatidyl-L-serine (1-16:1, 2-18:1) transport, ER membrane-mitochondrial membrane, encoded by (COX9 [YDL067C] and COX3 [Q0275] and COX12 [YLR038C] and COX13 [YGL191W] and COX2 [Q0250] and COX1 [Q0045] and COX4 [YGL187C]) or (COX1 [Q0045] and ATP2 [YJR121W]) or (QCR10 [YHR001W-A] and COX3 [Q0275] and COX2 [Q0250]) or (COX9 [YDL067C] and COX3 [Q0275] and COX12 [YLR038C] and COX6 [YHR051W] and COX1 [Q0045]) or (COX9 [YDL067C] and COX3 [Q0275] and COX12 [YLR038C] and COX2 [Q0250] and COX8 [YLR395C]) or (COX9 [YDL067C] and COX3 [Q0275] and COX12 [YLR038C] and COX7 [YMR256C] and COX2 [Q0250]) or (COX5A [YNL052W] and COX9 [YDL067C] and COX3 [Q0275] and COX12 [YLR038C] and COX2 [Q0250]) or (COX6 [YHR051W] and COX2 [Q0250] and COX9 [YDL067C] and COX12 [YLR038C]) or HMI1 [YOL095C] or COQ6 [YGR255C] or SPF1 [YEL031W] or KAR2 [YJL034W] or STE6 [YKL209C] or PIF1 [YML061C] or CDC48 [YDL126C].
- phosphatidyl-L-serine (1-18:0, 2-18:1) [endoplasmic reticulum membrane] <=> phosphatidyl-L-serine (1-18:0, 2-18:1) [mitochondrial membrane]. phosphatidyl-L-serine (1-18:0, 2-18:1) transport, ER membrane-mitochondrial membrane, encoded by (COX9 [YDL067C] and COX3 [Q0275] and COX12 [YLR038C] and COX13 [YGL191W] and COX2 [Q0250] and COX1 [Q0045] and COX4 [YGL187C]) or (COX1 [Q0045] and ATP2 [YJR121W]) or (QCR10 [YHR001W-A] and COX3 [Q0275] and COX2 [Q0250]) or (COX9 [YDL067C] and COX3 [Q0275] and COX12 [YLR038C] and COX6 [YHR051W] and COX1 [Q0045]) or (COX9 [YDL067C] and COX3 [Q0275] and COX12 [YLR038C] and COX2 [Q0250] and COX8 [YLR395C]) or (COX9 [YDL067C] and COX3 [Q0275] and COX12 [YLR038C] and COX7 [YMR256C] and COX2 [Q0250]) or (COX5A [YNL052W] and COX9 [YDL067C] and COX3 [Q0275] and COX12 [YLR038C] and COX2 [Q0250]) or (COX6 [YHR051W] and COX2 [Q0250] and COX9 [YDL067C] and COX12 [YLR038C]) or HMI1 [YOL095C] or COQ6 [YGR255C] or SPF1 [YEL031W] or KAR2 [YJL034W] or STE6 [YKL209C] or PIF1 [YML061C] or CDC48 [YDL126C].
- phosphatidyl-L-serine (1-18:1, 2-18:1) [endoplasmic reticulum membrane] <=> phosphatidyl-L-serine (1-18:1, 2-18:1) [mitochondrial membrane]. phosphatidyl-L-serine (1-18:1, 2-18:1) transport, ER membrane-mitochondrial membrane, encoded by (COX9 [YDL067C] and COX3 [Q0275] and COX12 [YLR038C] and COX13 [YGL191W] and COX2 [Q0250] and COX1 [Q0045] and COX4 [YGL187C]) or (COX1 [Q0045] and ATP2 [YJR121W]) or (QCR10 [YHR001W-A] and COX3 [Q0275] and COX2 [Q0250]) or (COX9 [YDL067C] and COX3 [Q0275] and COX12 [YLR038C] and COX6 [YHR051W] and COX1 [Q0045]) or (COX9 [YDL067C] and COX3 [Q0275] and COX12 [YLR038C] and COX2 [Q0250] and COX8 [YLR395C]) or (COX9 [YDL067C] and COX3 [Q0275] and COX12 [YLR038C] and COX7 [YMR256C] and COX2 [Q0250]) or (COX5A [YNL052W] and COX9 [YDL067C] and COX3 [Q0275] and COX12 [YLR038C] and COX2 [Q0250]) or (COX6 [YHR051W] and COX2 [Q0250] and COX9 [YDL067C] and COX12 [YLR038C]) or HMI1 [YOL095C] or COQ6 [YGR255C] or SPF1 [YEL031W] or KAR2 [YJL034W] or STE6 [YKL209C] or PIF1 [YML061C] or CDC48 [YDL126C].
- phosphatidylethanolamine (1-16:0, 2-16:1) [mitochondrial membrane] <=> phosphatidylethanolamine (1-16:0, 2-16:1) [endoplasmic reticulum membrane]. phosphatidylethanolamine (1-16:0, 2-16:1) transport, mitochondrial membrane-ER membrane, encoded by (COX9 [YDL067C] and COX3 [Q0275] and COX12 [YLR038C] and COX13 [YGL191W] and COX2 [Q0250] and COX1 [Q0045] and COX4 [YGL187C]) or (COX1 [Q0045] and ATP2 [YJR121W]) or (QCR10 [YHR001W-A] and COX3 [Q0275] and COX2 [Q0250]) or (COX9 [YDL067C] and COX3 [Q0275] and COX12 [YLR038C] and COX6 [YHR051W] and COX1 [Q0045]) or (COX9 [YDL067C] and COX3 [Q0275] and COX12 [YLR038C] and COX2 [Q0250] and COX8 [YLR395C]) or (COX9 [YDL067C] and COX3 [Q0275] and COX12 [YLR038C] and COX7 [YMR256C] and COX2 [Q0250]) or (COX5A [YNL052W] and COX9 [YDL067C] and COX3 [Q0275] and COX12 [YLR038C] and COX2 [Q0250]) or (COX6 [YHR051W] and COX2 [Q0250] and COX9 [YDL067C] and COX12 [YLR038C]) or HMI1 [YOL095C] or COQ6 [YGR255C] or SPF1 [YEL031W] or KAR2 [YJL034W] or STE6 [YKL209C] or PIF1 [YML061C] or CDC48 [YDL126C].
- phosphatidylethanolamine (1-16:1, 2-16:1) [mitochondrial membrane] <=> phosphatidylethanolamine (1-16:1, 2-16:1) [endoplasmic reticulum membrane]. phosphatidylethanolamine (1-16:1, 2-16:1) transport, mitochondrial membrane-ER membrane, encoded by (COX9 [YDL067C] and COX3 [Q0275] and COX12 [YLR038C] and COX13 [YGL191W] and COX2 [Q0250] and COX1 [Q0045] and COX4 [YGL187C]) or (COX1 [Q0045] and ATP2 [YJR121W]) or (QCR10 [YHR001W-A] and COX3 [Q0275] and COX2 [Q0250]) or (COX9 [YDL067C] and COX3 [Q0275] and COX12 [YLR038C] and COX6 [YHR051W] and COX1 [Q0045]) or (COX9 [YDL067C] and COX3 [Q0275] and COX12 [YLR038C] and COX2 [Q0250] and COX8 [YLR395C]) or (COX9 [YDL067C] and COX3 [Q0275] and COX12 [YLR038C] and COX7 [YMR256C] and COX2 [Q0250]) or (COX5A [YNL052W] and COX9 [YDL067C] and COX3 [Q0275] and COX12 [YLR038C] and COX2 [Q0250]) or (COX6 [YHR051W] and COX2 [Q0250] and COX9 [YDL067C] and COX12 [YLR038C]) or HMI1 [YOL095C] or COQ6 [YGR255C] or SPF1 [YEL031W] or KAR2 [YJL034W] or STE6 [YKL209C] or PIF1 [YML061C] or CDC48 [YDL126C].
- phosphatidylethanolamine (1-18:0, 2-16:1) [mitochondrial membrane] <=> phosphatidylethanolamine (1-18:0, 2-16:1) [endoplasmic reticulum membrane]. phosphatidylethanolamine (1-18:0, 2-16:1) transport, mitochondrial membrane-ER membrane, encoded by (COX9 [YDL067C] and COX3 [Q0275] and COX12 [YLR038C] and COX13 [YGL191W] and COX2 [Q0250] and COX1 [Q0045] and COX4 [YGL187C]) or (COX1 [Q0045] and ATP2 [YJR121W]) or (QCR10 [YHR001W-A] and COX3 [Q0275] and COX2 [Q0250]) or (COX9 [YDL067C] and COX3 [Q0275] and COX12 [YLR038C] and COX6 [YHR051W] and COX1 [Q0045]) or (COX9 [YDL067C] and COX3 [Q0275] and COX12 [YLR038C] and COX2 [Q0250] and COX8 [YLR395C]) or (COX9 [YDL067C] and COX3 [Q0275] and COX12 [YLR038C] and COX7 [YMR256C] and COX2 [Q0250]) or (COX5A [YNL052W] and COX9 [YDL067C] and COX3 [Q0275] and COX12 [YLR038C] and COX2 [Q0250]) or (COX6 [YHR051W] and COX2 [Q0250] and COX9 [YDL067C] and COX12 [YLR038C]) or HMI1 [YOL095C] or COQ6 [YGR255C] or SPF1 [YEL031W] or KAR2 [YJL034W] or STE6 [YKL209C] or PIF1 [YML061C] or CDC48 [YDL126C].
- phosphatidylethanolamine (1-18:1, 2-16:1) [mitochondrial membrane] <=> phosphatidylethanolamine (1-18:1, 2-16:1) [endoplasmic reticulum membrane]. phosphatidylethanolamine (1-18:1, 2-16:1) transport, mitochondrial membrane-ER membrane, encoded by (COX9 [YDL067C] and COX3 [Q0275] and COX12 [YLR038C] and COX13 [YGL191W] and COX2 [Q0250] and COX1 [Q0045] and COX4 [YGL187C]) or (COX1 [Q0045] and ATP2 [YJR121W]) or (QCR10 [YHR001W-A] and COX3 [Q0275] and COX2 [Q0250]) or (COX9 [YDL067C] and COX3 [Q0275] and COX12 [YLR038C] and COX6 [YHR051W] and COX1 [Q0045]) or (COX9 [YDL067C] and COX3 [Q0275] and COX12 [YLR038C] and COX2 [Q0250] and COX8 [YLR395C]) or (COX9 [YDL067C] and COX3 [Q0275] and COX12 [YLR038C] and COX7 [YMR256C] and COX2 [Q0250]) or (COX5A [YNL052W] and COX9 [YDL067C] and COX3 [Q0275] and COX12 [YLR038C] and COX2 [Q0250]) or (COX6 [YHR051W] and COX2 [Q0250] and COX9 [YDL067C] and COX12 [YLR038C]) or HMI1 [YOL095C] or COQ6 [YGR255C] or SPF1 [YEL031W] or KAR2 [YJL034W] or STE6 [YKL209C] or PIF1 [YML061C] or CDC48 [YDL126C].
- phosphatidylethanolamine (1-16:0, 2-18:1) [mitochondrial membrane] <=> phosphatidylethanolamine (1-16:0, 2-18:1) [endoplasmic reticulum membrane]. phosphatidylethanolamine (1-16:0, 2-18:1) transport, mitochondrial membrane-ER membrane, encoded by (COX9 [YDL067C] and COX3 [Q0275] and COX12 [YLR038C] and COX13 [YGL191W] and COX2 [Q0250] and COX1 [Q0045] and COX4 [YGL187C]) or (COX1 [Q0045] and ATP2 [YJR121W]) or (QCR10 [YHR001W-A] and COX3 [Q0275] and COX2 [Q0250]) or (COX9 [YDL067C] and COX3 [Q0275] and COX12 [YLR038C] and COX6 [YHR051W] and COX1 [Q0045]) or (COX9 [YDL067C] and COX3 [Q0275] and COX12 [YLR038C] and COX2 [Q0250] and COX8 [YLR395C]) or (COX9 [YDL067C] and COX3 [Q0275] and COX12 [YLR038C] and COX7 [YMR256C] and COX2 [Q0250]) or (COX5A [YNL052W] and COX9 [YDL067C] and COX3 [Q0275] and COX12 [YLR038C] and COX2 [Q0250]) or (COX6 [YHR051W] and COX2 [Q0250] and COX9 [YDL067C] and COX12 [YLR038C]) or HMI1 [YOL095C] or COQ6 [YGR255C] or SPF1 [YEL031W] or KAR2 [YJL034W] or STE6 [YKL209C] or PIF1 [YML061C] or CDC48 [YDL126C].
- phosphatidylethanolamine (1-16:1, 2-18:1) [mitochondrial membrane] <=> phosphatidylethanolamine (1-16:1, 2-18:1) [endoplasmic reticulum membrane]. phosphatidylethanolamine (1-16:1, 2-18:1) transport, mitochondrial membrane-ER membrane, encoded by (COX9 [YDL067C] and COX3 [Q0275] and COX12 [YLR038C] and COX13 [YGL191W] and COX2 [Q0250] and COX1 [Q0045] and COX4 [YGL187C]) or (COX1 [Q0045] and ATP2 [YJR121W]) or (QCR10 [YHR001W-A] and COX3 [Q0275] and COX2 [Q0250]) or (COX9 [YDL067C] and COX3 [Q0275] and COX12 [YLR038C] and COX6 [YHR051W] and COX1 [Q0045]) or (COX9 [YDL067C] and COX3 [Q0275] and COX12 [YLR038C] and COX2 [Q0250] and COX8 [YLR395C]) or (COX9 [YDL067C] and COX3 [Q0275] and COX12 [YLR038C] and COX7 [YMR256C] and COX2 [Q0250]) or (COX5A [YNL052W] and COX9 [YDL067C] and COX3 [Q0275] and COX12 [YLR038C] and COX2 [Q0250]) or (COX6 [YHR051W] and COX2 [Q0250] and COX9 [YDL067C] and COX12 [YLR038C]) or HMI1 [YOL095C] or COQ6 [YGR255C] or SPF1 [YEL031W] or KAR2 [YJL034W] or STE6 [YKL209C] or PIF1 [YML061C] or CDC48 [YDL126C].
- phosphatidylethanolamine (1-18:0, 2-18:1) [mitochondrial membrane] <=> phosphatidylethanolamine (1-18:0, 2-18:1) [endoplasmic reticulum membrane]. phosphatidylethanolamine (1-18:0, 2-18:1) transport, mitochondrial membrane-ER membrane, encoded by (COX9 [YDL067C] and COX3 [Q0275] and COX12 [YLR038C] and COX13 [YGL191W] and COX2 [Q0250] and COX1 [Q0045] and COX4 [YGL187C]) or (COX1 [Q0045] and ATP2 [YJR121W]) or (QCR10 [YHR001W-A] and COX3 [Q0275] and COX2 [Q0250]) or (COX9 [YDL067C] and COX3 [Q0275] and COX12 [YLR038C] and COX6 [YHR051W] and COX1 [Q0045]) or (COX9 [YDL067C] and COX3 [Q0275] and COX12 [YLR038C] and COX2 [Q0250] and COX8 [YLR395C]) or (COX9 [YDL067C] and COX3 [Q0275] and COX12 [YLR038C] and COX7 [YMR256C] and COX2 [Q0250]) or (COX5A [YNL052W] and COX9 [YDL067C] and COX3 [Q0275] and COX12 [YLR038C] and COX2 [Q0250]) or (COX6 [YHR051W] and COX2 [Q0250] and COX9 [YDL067C] and COX12 [YLR038C]) or HMI1 [YOL095C] or COQ6 [YGR255C] or SPF1 [YEL031W] or KAR2 [YJL034W] or STE6 [YKL209C] or PIF1 [YML061C] or CDC48 [YDL126C].
- phosphatidylethanolamine (1-18:1, 2-18:1) [mitochondrial membrane] <=> phosphatidylethanolamine (1-18:1, 2-18:1) [endoplasmic reticulum membrane]. phosphatidylethanolamine (1-18:1, 2-18:1) transport, mitochondrial membrane-ER membrane, encoded by (COX9 [YDL067C] and COX3 [Q0275] and COX12 [YLR038C] and COX13 [YGL191W] and COX2 [Q0250] and COX1 [Q0045] and COX4 [YGL187C]) or (COX1 [Q0045] and ATP2 [YJR121W]) or (QCR10 [YHR001W-A] and COX3 [Q0275] and COX2 [Q0250]) or (COX9 [YDL067C] and COX3 [Q0275] and COX12 [YLR038C] and COX6 [YHR051W] and COX1 [Q0045]) or (COX9 [YDL067C] and COX3 [Q0275] and COX12 [YLR038C] and COX2 [Q0250] and COX8 [YLR395C]) or (COX9 [YDL067C] and COX3 [Q0275] and COX12 [YLR038C] and COX7 [YMR256C] and COX2 [Q0250]) or (COX5A [YNL052W] and COX9 [YDL067C] and COX3 [Q0275] and COX12 [YLR038C] and COX2 [Q0250]) or (COX6 [YHR051W] and COX2 [Q0250] and COX9 [YDL067C] and COX12 [YLR038C]) or HMI1 [YOL095C] or COQ6 [YGR255C] or SPF1 [YEL031W] or KAR2 [YJL034W] or STE6 [YKL209C] or PIF1 [YML061C] or CDC48 [YDL126C].
- phosphatidylcholine (1-16:0, 2-16:1) [endoplasmic reticulum membrane] <=> phosphatidylcholine (1-16:0, 2-16:1) [mitochondrial membrane]. phosphatidylcholine (1-16:0, 2-16:1) transport, ER membrane-mitochondrial membrane, encoded by (COX9 [YDL067C] and COX3 [Q0275] and COX12 [YLR038C] and COX13 [YGL191W] and COX2 [Q0250] and COX1 [Q0045] and COX4 [YGL187C]) or (COX1 [Q0045] and ATP2 [YJR121W]) or (QCR10 [YHR001W-A] and COX3 [Q0275] and COX2 [Q0250]) or (COX9 [YDL067C] and COX3 [Q0275] and COX12 [YLR038C] and COX6 [YHR051W] and COX1 [Q0045]) or (COX9 [YDL067C] and COX3 [Q0275] and COX12 [YLR038C] and COX2 [Q0250] and COX8 [YLR395C]) or (COX9 [YDL067C] and COX3 [Q0275] and COX12 [YLR038C] and COX7 [YMR256C] and COX2 [Q0250]) or (COX5A [YNL052W] and COX9 [YDL067C] and COX3 [Q0275] and COX12 [YLR038C] and COX2 [Q0250]) or (COX6 [YHR051W] and COX2 [Q0250] and COX9 [YDL067C] and COX12 [YLR038C]) or HMI1 [YOL095C] or COQ6 [YGR255C] or SPF1 [YEL031W] or KAR2 [YJL034W] or STE6 [YKL209C] or PIF1 [YML061C] or CDC48 [YDL126C].
- phosphatidylcholine (1-16:1, 2-16:1) [endoplasmic reticulum membrane] <=> phosphatidylcholine (1-16:1, 2-16:1) [mitochondrial membrane]. phosphatidylcholine (1-16:1, 2-16:1) transport, ER membrane-mitochondrial membrane, encoded by (COX9 [YDL067C] and COX3 [Q0275] and COX12 [YLR038C] and COX13 [YGL191W] and COX2 [Q0250] and COX1 [Q0045] and COX4 [YGL187C]) or (COX1 [Q0045] and ATP2 [YJR121W]) or (QCR10 [YHR001W-A] and COX3 [Q0275] and COX2 [Q0250]) or (COX9 [YDL067C] and COX3 [Q0275] and COX12 [YLR038C] and COX6 [YHR051W] and COX1 [Q0045]) or (COX9 [YDL067C] and COX3 [Q0275] and COX12 [YLR038C] and COX2 [Q0250] and COX8 [YLR395C]) or (COX9 [YDL067C] and COX3 [Q0275] and COX12 [YLR038C] and COX7 [YMR256C] and COX2 [Q0250]) or (COX5A [YNL052W] and COX9 [YDL067C] and COX3 [Q0275] and COX12 [YLR038C] and COX2 [Q0250]) or (COX6 [YHR051W] and COX2 [Q0250] and COX9 [YDL067C] and COX12 [YLR038C]) or HMI1 [YOL095C] or COQ6 [YGR255C] or SPF1 [YEL031W] or KAR2 [YJL034W] or STE6 [YKL209C] or PIF1 [YML061C] or CDC48 [YDL126C].
- phosphatidylcholine (1-18:0, 2-16:1) [endoplasmic reticulum membrane] <=> phosphatidylcholine (1-18:0, 2-16:1) [mitochondrial membrane]. phosphatidylcholine (1-18:0, 2-16:1) transport, ER membrane-mitochondrial membrane, encoded by (COX9 [YDL067C] and COX3 [Q0275] and COX12 [YLR038C] and COX13 [YGL191W] and COX2 [Q0250] and COX1 [Q0045] and COX4 [YGL187C]) or (COX1 [Q0045] and ATP2 [YJR121W]) or (QCR10 [YHR001W-A] and COX3 [Q0275] and COX2 [Q0250]) or (COX9 [YDL067C] and COX3 [Q0275] and COX12 [YLR038C] and COX6 [YHR051W] and COX1 [Q0045]) or (COX9 [YDL067C] and COX3 [Q0275] and COX12 [YLR038C] and COX2 [Q0250] and COX8 [YLR395C]) or (COX9 [YDL067C] and COX3 [Q0275] and COX12 [YLR038C] and COX7 [YMR256C] and COX2 [Q0250]) or (COX5A [YNL052W] and COX9 [YDL067C] and COX3 [Q0275] and COX12 [YLR038C] and COX2 [Q0250]) or (COX6 [YHR051W] and COX2 [Q0250] and COX9 [YDL067C] and COX12 [YLR038C]) or HMI1 [YOL095C] or COQ6 [YGR255C] or SPF1 [YEL031W] or KAR2 [YJL034W] or STE6 [YKL209C] or PIF1 [YML061C] or CDC48 [YDL126C].
- phosphatidylcholine (1-18:1, 2-16:1) [endoplasmic reticulum membrane] <=> phosphatidylcholine (1-18:1, 2-16:1) [mitochondrial membrane]. phosphatidylcholine (1-18:1, 2-16:1) transport, ER membrane-mitochondrial membrane, encoded by (COX9 [YDL067C] and COX3 [Q0275] and COX12 [YLR038C] and COX13 [YGL191W] and COX2 [Q0250] and COX1 [Q0045] and COX4 [YGL187C]) or (COX1 [Q0045] and ATP2 [YJR121W]) or (QCR10 [YHR001W-A] and COX3 [Q0275] and COX2 [Q0250]) or (COX9 [YDL067C] and COX3 [Q0275] and COX12 [YLR038C] and COX6 [YHR051W] and COX1 [Q0045]) or (COX9 [YDL067C] and COX3 [Q0275] and COX12 [YLR038C] and COX2 [Q0250] and COX8 [YLR395C]) or (COX9 [YDL067C] and COX3 [Q0275] and COX12 [YLR038C] and COX7 [YMR256C] and COX2 [Q0250]) or (COX5A [YNL052W] and COX9 [YDL067C] and COX3 [Q0275] and COX12 [YLR038C] and COX2 [Q0250]) or (COX6 [YHR051W] and COX2 [Q0250] and COX9 [YDL067C] and COX12 [YLR038C]) or HMI1 [YOL095C] or COQ6 [YGR255C] or SPF1 [YEL031W] or KAR2 [YJL034W] or STE6 [YKL209C] or PIF1 [YML061C] or CDC48 [YDL126C].
- phosphatidylcholine (1-16:0, 2-18:1) [endoplasmic reticulum membrane] <=> phosphatidylcholine (1-16:0, 2-18:1) [mitochondrial membrane]. phosphatidylcholine (1-16:0, 2-18:1) transport, ER membrane-mitochondrial membrane, encoded by (COX9 [YDL067C] and COX3 [Q0275] and COX12 [YLR038C] and COX13 [YGL191W] and COX2 [Q0250] and COX1 [Q0045] and COX4 [YGL187C]) or (COX1 [Q0045] and ATP2 [YJR121W]) or (QCR10 [YHR001W-A] and COX3 [Q0275] and COX2 [Q0250]) or (COX9 [YDL067C] and COX3 [Q0275] and COX12 [YLR038C] and COX6 [YHR051W] and COX1 [Q0045]) or (COX9 [YDL067C] and COX3 [Q0275] and COX12 [YLR038C] and COX2 [Q0250] and COX8 [YLR395C]) or (COX9 [YDL067C] and COX3 [Q0275] and COX12 [YLR038C] and COX7 [YMR256C] and COX2 [Q0250]) or (COX5A [YNL052W] and COX9 [YDL067C] and COX3 [Q0275] and COX12 [YLR038C] and COX2 [Q0250]) or (COX6 [YHR051W] and COX2 [Q0250] and COX9 [YDL067C] and COX12 [YLR038C]) or HMI1 [YOL095C] or COQ6 [YGR255C] or SPF1 [YEL031W] or KAR2 [YJL034W] or STE6 [YKL209C] or PIF1 [YML061C] or CDC48 [YDL126C].
- phosphatidylcholine (1-16:1, 2-18:1) [endoplasmic reticulum membrane] <=> phosphatidylcholine (1-16:1, 2-18:1) [mitochondrial membrane]. phosphatidylcholine (1-16:1, 2-18:1) transport, ER membrane-mitochondrial membrane, encoded by (COX9 [YDL067C] and COX3 [Q0275] and COX12 [YLR038C] and COX13 [YGL191W] and COX2 [Q0250] and COX1 [Q0045] and COX4 [YGL187C]) or (COX1 [Q0045] and ATP2 [YJR121W]) or (QCR10 [YHR001W-A] and COX3 [Q0275] and COX2 [Q0250]) or (COX9 [YDL067C] and COX3 [Q0275] and COX12 [YLR038C] and COX6 [YHR051W] and COX1 [Q0045]) or (COX9 [YDL067C] and COX3 [Q0275] and COX12 [YLR038C] and COX2 [Q0250] and COX8 [YLR395C]) or (COX9 [YDL067C] and COX3 [Q0275] and COX12 [YLR038C] and COX7 [YMR256C] and COX2 [Q0250]) or (COX5A [YNL052W] and COX9 [YDL067C] and COX3 [Q0275] and COX12 [YLR038C] and COX2 [Q0250]) or (COX6 [YHR051W] and COX2 [Q0250] and COX9 [YDL067C] and COX12 [YLR038C]) or HMI1 [YOL095C] or COQ6 [YGR255C] or SPF1 [YEL031W] or KAR2 [YJL034W] or STE6 [YKL209C] or PIF1 [YML061C] or CDC48 [YDL126C].
- phosphatidylcholine (1-18:0, 2-18:1) [endoplasmic reticulum membrane] <=> phosphatidylcholine (1-18:0, 2-18:1) [mitochondrial membrane]. phosphatidylcholine (1-18:0, 2-18:1) transport, ER membrane-mitochondrial membrane, encoded by (COX9 [YDL067C] and COX3 [Q0275] and COX12 [YLR038C] and COX13 [YGL191W] and COX2 [Q0250] and COX1 [Q0045] and COX4 [YGL187C]) or (COX1 [Q0045] and ATP2 [YJR121W]) or (QCR10 [YHR001W-A] and COX3 [Q0275] and COX2 [Q0250]) or (COX9 [YDL067C] and COX3 [Q0275] and COX12 [YLR038C] and COX6 [YHR051W] and COX1 [Q0045]) or (COX9 [YDL067C] and COX3 [Q0275] and COX12 [YLR038C] and COX2 [Q0250] and COX8 [YLR395C]) or (COX9 [YDL067C] and COX3 [Q0275] and COX12 [YLR038C] and COX7 [YMR256C] and COX2 [Q0250]) or (COX5A [YNL052W] and COX9 [YDL067C] and COX3 [Q0275] and COX12 [YLR038C] and COX2 [Q0250]) or (COX6 [YHR051W] and COX2 [Q0250] and COX9 [YDL067C] and COX12 [YLR038C]) or HMI1 [YOL095C] or COQ6 [YGR255C] or SPF1 [YEL031W] or KAR2 [YJL034W] or STE6 [YKL209C] or PIF1 [YML061C] or CDC48 [YDL126C].
- phosphatidylcholine (1-18:1, 2-18:1) [endoplasmic reticulum membrane] <=> phosphatidylcholine (1-18:1, 2-18:1) [mitochondrial membrane]. phosphatidylcholine (1-18:1, 2-18:1) transport, ER membrane-mitochondrial membrane, encoded by (COX9 [YDL067C] and COX3 [Q0275] and COX12 [YLR038C] and COX13 [YGL191W] and COX2 [Q0250] and COX1 [Q0045] and COX4 [YGL187C]) or (COX1 [Q0045] and ATP2 [YJR121W]) or (QCR10 [YHR001W-A] and COX3 [Q0275] and COX2 [Q0250]) or (COX9 [YDL067C] and COX3 [Q0275] and COX12 [YLR038C] and COX6 [YHR051W] and COX1 [Q0045]) or (COX9 [YDL067C] and COX3 [Q0275] and COX12 [YLR038C] and COX2 [Q0250] and COX8 [YLR395C]) or (COX9 [YDL067C] and COX3 [Q0275] and COX12 [YLR038C] and COX7 [YMR256C] and COX2 [Q0250]) or (COX5A [YNL052W] and COX9 [YDL067C] and COX3 [Q0275] and COX12 [YLR038C] and COX2 [Q0250]) or (COX6 [YHR051W] and COX2 [Q0250] and COX9 [YDL067C] and COX12 [YLR038C]) or HMI1 [YOL095C] or COQ6 [YGR255C] or SPF1 [YEL031W] or KAR2 [YJL034W] or STE6 [YKL209C] or PIF1 [YML061C] or CDC48 [YDL126C].

Subsystem: Transport [erm, mm]